purine nucleobases degradation I (anaerobic) in an organism or community that the file does not name
Subsystem of L_acidophilus_NCFM (cumbof/muODE), a genome-scale metabolic model of an organism or community that the file does not name. It holds 3 reactions and 5 genes.

1. ATP:acetate phosphotransferase, EC 2.7.2.1
   ATP + Acetate <=> ADP + Acetylphosphate  (cytosol)
   Genes: NC_006814_3_1411 or NC_006814_3_1778 or NC_006814_3_445 or NC_006814_3_704

2. ATP:propanoate phosphotransferase, EC 2.7.2.15, 2.7.2.1
   ATP + Propionate <=> ADP + Propionyl phosphate  (cytosol)
   Genes: NC_006814_3_1411 or NC_006814_3_1778 or NC_006814_3_445 or NC_006814_3_704

3. 5,10-Methenyltetrahydrofolate 5-hydrolase(decyclizing), EC 3.5.4.9
   H2O + 5-10-Methenyltetrahydrofolate <=> H+ + 10-Formyltetrahydrofolate  (cytosol)
   Genes: NC_006814_3_1257

Genes: NC_006814_3_1411, NC_006814_3_1778, NC_006814_3_445, NC_006814_3_704, NC_006814_3_1257